Amino sugar and nucleotide sugar metabolism in Mycoplasma gallisepticum NC06_2006.080-5-2P
Subsystem of Path2Models BMID000000142635, a genome-scale metabolic model of Mycoplasma gallisepticum NC06_2006.080-5-2P. It holds 3 reactions and 2 genes.
The model assigns no subsystems; reactions are grouped by the KEGG pathway of their KEGG reaction, so a group may be only a fragment of its pathway. Arrows are two-way because the pipeline did not curate directions.

reaction | equation | compartment | EC | gene rule | PMID
MNXR35757_i: alpha-D-Glucose 6-phosphate ketol-isomerase | beta-D-fructofuranose 6-phosphate(2-) <-> alpha-D-glucose 6-phosphate(2-) | intracellular | 5.3.1.9 | HFMG06NCA_4861 | -
MNXR15133_i: Protein-N(pai)-phosphohistidine:sugar N(pai)-phosphotransferase | 2 H(+) + alpha-D-glucose 6-phosphate(2-) + Protein histidine <-> D-glucopyranose + Protein N(pi)-phospho-L-histidine | intracellular | 2.7.1.69 | HFMG06NCA_0996 | -
MNXR18215_i: Protein-N(pai)-phosphohistidine:sugar N(pai)-phosphotransferase | 2 H(+) + N-acetyl-beta-muramate 6-phosphate + Protein histidine <-> N-acetylmuramate + Protein N(pi)-phospho-L-histidine | intracellular | 2.7.1.69 | HFMG06NCA_0996 | -